One subsystem of Lactobacillus casei strain BM-LC14617 (Tjmoutinho/Lactobacillus), a genome-scale metabolic model of Lacticaseibacillus casei: 17 reactions and 30 genes.
The model file names no subsystems; reactions are grouped by the subsystem or pathway that their identifiers have in BiGG, VMH, KEGG or MetaCyc, so a group may be only a fragment of its pathway.

1. D-Galactonate hydro-lyase, EC 4.2.1.6
   D-Galactonate → H2O + 2-Dehydro-3-deoxy-D-galactonate  (cytosol)
   Genes: 1582__SBML_DOT1SBML_DOT__peg_._1930 or 1582__SBML_DOT1SBML_DOT__peg_._1930

2. UDPglucose 4-epimerase, EC 5.1.3.2
   UDP-glucose ⇌ UDP-galactose  (cytosol)
   Genes: 1582__SBML_DOT1SBML_DOT__peg_._1888 or 1582__SBML_DOT1SBML_DOT__peg_._2435

3. UDP-D-galactopyranose furanomutase, EC 5.4.99.9
   UDP-galactose ⇌ UDP-D-galacto-1,4-furanose  (cytosol)
   Genes: 1582__SBML_DOT1SBML_DOT__peg_._1249

4. UTP:alpha-D-galactose-1-phosphate uridylyltransferase, EC 2.7.7.10
   UTP + D-Galactose 1-phosphate ⇌ PPi + UDP-galactose  (cytosol)
   Genes: 1582__SBML_DOT1SBML_DOT__peg_._2436 or 1582__SBML_DOT1SBML_DOT__peg_._2437

5. a-galactosidase (stachyose), EC 3.2.1.22
   H2O + Stachyose → Galactose + Melitose  (cytosol)
   Genes: 1582__SBML_DOT1SBML_DOT__peg_._1815 or 1582__SBML_DOT1SBML_DOT__peg_._686

6. melibiose galactohydrolase, EC 3.2.1.22
   H2O + Melibiose ⇌ D-Glucose + Galactose  (cytosol)
   Genes: 1582__SBML_DOT1SBML_DOT__peg_._1815 or 1582__SBML_DOT1SBML_DOT__peg_._686

7. ATP:D-galactose 1-phosphotransferase, EC 2.7.1.6
   ATP + Galactose ⇌ ADP + H+ + D-Galactose 1-phosphate  (cytosol)
   Genes: 1582__SBML_DOT1SBML_DOT__peg_._2434

8. Raffinose galactohydrolase, EC 3.2.1.22
   H2O + Melitose → Sucrose + Galactose  (cytosol)
   Genes: 1582__SBML_DOT1SBML_DOT__peg_._1815 or 1582__SBML_DOT1SBML_DOT__peg_._686

9. sucrose glucohydrolase, EC 3.2.1.10, 3.2.1.20, 3.2.1.48
   H2O + Sucrose → D-Glucose + D-Fructose  (cytosol)
   Genes: (1582__SBML_DOT1SBML_DOT__peg_._1907 or 1582__SBML_DOT1SBML_DOT__peg_._2207 or 1582__SBML_DOT1SBML_DOT__peg_._296 or 1582__SBML_DOT1SBML_DOT__peg_._297) or (1582__SBML_DOT1SBML_DOT__peg_._1919 or 1582__SBML_DOT1SBML_DOT__peg_._233) or (1582__SBML_DOT1SBML_DOT__peg_._1086 or 1582__SBML_DOT1SBML_DOT__peg_._2239)

10. Lactose 6-phosphate 6-phosphogalactohydrolase, EC 3.2.1.85
   H2O + Lactose-6-phosphate → beta-D-Glucose + 6-Phospho-D-galactose  (cytosol)
   Genes: 1582__SBML_DOT1SBML_DOT__peg_._2432

11. D-Galactose 6-phosphate ketol-isomerase, EC 5.3.1.26
   6-Phospho-D-galactose ⇌ D-Tagatose 6-phosphate  (cytosol)
   Genes: 1582__SBML_DOT1SBML_DOT__peg_._3149 or 1582__SBML_DOT1SBML_DOT__peg_._3150

12. UTP:D-Tagatose 6-phosphate 1-phosphotransferase, EC 2.7.1.11
   UTP + D-Tagatose 6-phosphate ⇌ UDP + H+ + D-Tagatose 1,6-biphosphate  (cytosol)
   Genes: 1582__SBML_DOT1SBML_DOT__peg_._517

13. CTP:D-Tagatose 6-phosphate 1-phosphotransferase, EC 2.7.1.11
   CTP + D-Tagatose 6-phosphate ⇌ H+ + CDP + D-Tagatose 1,6-biphosphate  (cytosol)
   Genes: 1582__SBML_DOT1SBML_DOT__peg_._517

14. ATP:D-tagatose-6-phosphate 1-phosphotransferase, EC 2.7.1.11, 2.7.1.144, 2.7.1.56
   ATP + D-Tagatose 6-phosphate ⇌ ADP + H+ + D-Tagatose 1,6-biphosphate  (cytosol)
   Genes: ((1582__SBML_DOT1SBML_DOT__peg_._1431 or 1582__SBML_DOT1SBML_DOT__peg_._2446 or 1582__SBML_DOT1SBML_DOT__peg_._637) and 1582__SBML_DOT1SBML_DOT__peg_._2812) or 1582__SBML_DOT1SBML_DOT__peg_._2797 or 1582__SBML_DOT1SBML_DOT__peg_._517 or 1582__SBML_DOT1SBML_DOT__peg_._2434

15. ITP:D-Tagatose 6-phosphate 1-phosphotransferase, EC 2.7.1.11
   ITP + D-Tagatose 6-phosphate ⇌ H+ + IDP + D-Tagatose 1,6-biphosphate  (cytosol)
   Genes: 1582__SBML_DOT1SBML_DOT__peg_._517

16. D-tagatose 1,6-bisphosphate D-glyceraldehyde-3-phosphate-lyase (glycerone-phosphate-forming), EC 4.1.2.40
   D-Tagatose 1,6-biphosphate ⇌ Glycerone-phosphate + Glyceraldehyde3-phosphate  (cytosol)
   Genes: 1582__SBML_DOT1SBML_DOT__peg_._1368 or 1582__SBML_DOT1SBML_DOT__peg_._2233 or 1582__SBML_DOT1SBML_DOT__peg_._2447 or 1582__SBML_DOT1SBML_DOT__peg_._3151

17. rxn03838, EC 3.2.1.22
   H2O + Manninotriose → Galactose + Melibiose  (cytosol)
   Genes: 1582__SBML_DOT1SBML_DOT__peg_._1815 or 1582__SBML_DOT1SBML_DOT__peg_._686

Genes: 1582__SBML_DOT1SBML_DOT__peg_._517, 1582__SBML_DOT1SBML_DOT__peg_._1431, 1582__SBML_DOT1SBML_DOT__peg_._2446, 1582__SBML_DOT1SBML_DOT__peg_._637, 1582__SBML_DOT1SBML_DOT__peg_._2812, 1582__SBML_DOT1SBML_DOT__peg_._2797, 1582__SBML_DOT1SBML_DOT__peg_._2434, 1582__SBML_DOT1SBML_DOT__peg_._1930, 1582__SBML_DOT1SBML_DOT__peg_._1888, 1582__SBML_DOT1SBML_DOT__peg_._2435, 1582__SBML_DOT1SBML_DOT__peg_._1368, 1582__SBML_DOT1SBML_DOT__peg_._2233, 1582__SBML_DOT1SBML_DOT__peg_._2447, 1582__SBML_DOT1SBML_DOT__peg_._3151, 1582__SBML_DOT1SBML_DOT__peg_._1907, 1582__SBML_DOT1SBML_DOT__peg_._2207, 1582__SBML_DOT1SBML_DOT__peg_._296, 1582__SBML_DOT1SBML_DOT__peg_._297, 1582__SBML_DOT1SBML_DOT__peg_._1919, 1582__SBML_DOT1SBML_DOT__peg_._233, 1582__SBML_DOT1SBML_DOT__peg_._1086, 1582__SBML_DOT1SBML_DOT__peg_._2239, 1582__SBML_DOT1SBML_DOT__peg_._1249, 1582__SBML_DOT1SBML_DOT__peg_._3149, 1582__SBML_DOT1SBML_DOT__peg_._3150, 1582__SBML_DOT1SBML_DOT__peg_._1815, 1582__SBML_DOT1SBML_DOT__peg_._686, 1582__SBML_DOT1SBML_DOT__peg_._2436, 1582__SBML_DOT1SBML_DOT__peg_._2437, 1582__SBML_DOT1SBML_DOT__peg_._2432

Subsystem: Galactose metabolism